Transport in Anaerosporobacter mobilis DSM 15930
Subsystem of EMBL GEMs Anaerosporobacter mobilis DSM 15930, a genome-scale metabolic model of Anaerosporobacter mobilis DSM 15930. It holds 83 reactions and 102 genes.
The model file names no subsystems; reactions are grouped by the subsystem or pathway that their identifiers have in BiGG, VMH, KEGG or MetaCyc, so a group may be only a fragment of its pathway.

1. 2 Phosphoglycolate transport inout via proton symport
   H+ [extracellular space] + 2-Phosphoglycolate [extracellular space] <=> 2-Phosphoglycolate [cytosol] + H+ [cytosol]

2. 3  AMP transport inout via proton symport
   3'-AMP [extracellular space] + H+ [extracellular space] <=> H+ [cytosol] + 3'-AMP [cytosol]

3. 3  CMP transport in via proton symport
   3'-cmp [extracellular space] + H+ [extracellular space] <=> H+ [cytosol] + 3'-cmp [cytosol]

4. Guanosine 3  phsophate transport inout via proton symport
   3'-GMP [extracellular space] + H+ [extracellular space] <=> H+ [cytosol] + 3'-GMP [cytosol]

5. 3  UMP transport in via proton symport
   3'-UMP [extracellular space] + H+ [extracellular space] <=> H+ [cytosol] + 3'-UMP [cytosol]

6. 5 Methylthio D ribose transport inout via proton symport
   5-Methylthio-D-ribose [extracellular space] + H+ [extracellular space] <=> 5-Methylthio-D-ribose [cytosol] + H+ [cytosol]

7. 6 Phospho D gluconate transport inout via proton symport
   H+ [extracellular space] + 6-Phospho-D-gluconate [extracellular space] <=> 6-Phospho-D-gluconate [cytosol] + H+ [cytosol]

8. L-arabinose transport via ABC system, EC 3.6.3.17
   ATP [cytosol] + H2O [cytosol] + L-Arabinose [extracellular space] => ADP [cytosol] + L-Arabinose [cytosol] + H+ [cytosol] + Phosphate [cytosol]
   Genes: WP_073290035.1

9. Arbutin transport via PEPPyr PTS
   Phosphoenolpyruvate [cytosol] + Arbutin [extracellular space] => Arbutin 6-phosphate [cytosol] + Pyruvate [cytosol]
   Genes: WP_073285016.1 and WP_073287913.1 and WP_073288091.1

10. Calcium efflux  via ABC system, EC 3.6.3, 3.6.3.8
   ATP [cytosol] + Calcium [cytosol] + H2O [cytosol] => ADP [cytosol] + H+ [cytosol] + Phosphate [cytosol] + Calcium [extracellular space]
   Genes: WP_073288908.1

11. Cadmium transport out via ABC system, EC 3.6.3.46
   ATP [cytosol] + Cadmium [cytosol] + H2O [cytosol] => ADP [cytosol] + H+ [cytosol] + Phosphate [cytosol] + Cadmium [extracellular space]
   Genes: WP_073290142.1

12. Choline transport via ABC system
   ATP [cytosol] + H2O [cytosol] + Choline [extracellular space] => ADP [cytosol] + Choline [cytosol] + H+ [cytosol] + Phosphate [cytosol]
   Genes: WP_073282255.1 and WP_073286225.1

13. Citrate transport in via Ni complex
   Citrate [extracellular space] + H+ [extracellular space] + Nickel [extracellular space] => Citrate [cytosol] + H+ [cytosol] + Nickel [cytosol]

14. COAt
   CoA [extracellular space] <=> CoA [cytosol]

15. Chromate transport out via proton antiport
   H+ [extracellular space] + Chromate [cytosol] => H+ [cytosol] + Chromate [extracellular space]
   Genes: WP_073289200.1

16. Copper export via ATPase, EC 3.6.3.4
   ATP [cytosol] + Cu2+ [cytosol] + H2O [cytosol] => ADP [cytosol] + H+ [cytosol] + Phosphate [cytosol] + Cu2+ [extracellular space]
   Genes: WP_073283010.1

17. Cys Gly transport in via symport
   Cys-Gly [extracellular space] + H+ [extracellular space] => Cys-Gly [cytosol] + H+ [cytosol]

18. D-alanine transport via proton symport
   D-Alanine [extracellular space] + H+ [extracellular space] <=> D-Alanine [cytosol] + H+ [cytosol]
   Genes: WP_073289322.1 or WP_073290734.1

19. Dodecanoate transport via proton symport
   Dodecanoate (n-C12:0) [periplasm] + H+ [periplasm] => Dodecanoate (n-C12:0) [cytosol] + H+ [cytosol]

20. Dextrin transport in via proton symport
   H+ [extracellular space] + Dextrin [extracellular space] => H+ [cytosol] + Dextrin [cytosol]

21. Dihydroxyacetone transport via facilitated diffusion
   Dihydroxyacetone [extracellular space] <=> Dihydroxyacetone [cytosol]

22. D-serine transport via proton symport
   H+ [extracellular space] + D-Serine [extracellular space] <=> H+ [cytosol] + D-Serine [cytosol]
   Genes: WP_073289322.1

23. Ethanolamine transport inout via proton symport
   Ethanolamine [extracellular space] + H+ [extracellular space] => Ethanolamine [cytosol] + H+ [cytosol]
   Genes: WP_073289167.1

24. Iron (II) transport via ABC system
   ATP [cytosol] + H2O [cytosol] + Fe2+ [extracellular space] => ADP [cytosol] + Fe2+ [cytosol] + H+ [cytosol] + Phosphate [cytosol]
   Genes: WP_073281557.1 or WP_073288027.1 or WP_073288156.1 or (WP_073282311.1 and WP_073282313.1)

25. Formate transport in via proton symport
   Formate [extracellular space] + H+ [extracellular space] => Formate [cytosol] + H+ [cytosol]
   Genes: WP_073290309.1

26. D-fructose transport via PEP:Pyr PTS
   Phosphoenolpyruvate [cytosol] + D-Fructose [extracellular space] => D-Fructose 1-phosphate [cytosol] + Pyruvate [cytosol]
   Genes: WP_073287909.1 or (WP_073285016.1 and WP_073287909.1 and WP_073287913.1)

27. D-galactose transport via ABC system, EC 3.6.3.17
   ATP [cytosol] + H2O [cytosol] + D-Galactose [extracellular space] => ADP [cytosol] + D-Galactose [cytosol] + H+ [cytosol] + Phosphate [cytosol]
   Genes: (WP_073282339.1 and WP_073282341.1 and WP_073282590.1) or (WP_073288416.1 and WP_073288714.1 and WP_073289050.1)

28. D-glucose transport via ABC system, EC 3.6.3.17
   ATP [cytosol] + H2O [cytosol] + D-Glucose [extracellular space] => ADP [cytosol] + D-Glucose [cytosol] + H+ [cytosol] + Phosphate [cytosol]
   Genes: WP_073288416.1 and WP_073288714.1 and WP_073289050.1

29. D-glucose transport via PEP:Pyr PTS
   Phosphoenolpyruvate [cytosol] + D-Glucose [extracellular space] => D-Glucose 6-phosphate [cytosol] + Pyruvate [cytosol]
   Genes: WP_073285016.1 and WP_073287913.1 and WP_073290418.1

30. L-glutamine transport via ABC system, EC 3.6.3.21
   ATP [cytosol] + H2O [cytosol] + L-Glutamine [extracellular space] => ADP [cytosol] + L-Glutamine [cytosol] + H+ [cytosol] + Phosphate [cytosol]
   Genes: WP_073290385.1 and WP_073290389.1 and WP_084139379.1 and WP_084139382.1

31. L-glutamate transport via ABC system, EC 3.6.3.21
   ATP [cytosol] + H2O [cytosol] + L-Glutamate [extracellular space] => ADP [cytosol] + L-Glutamate [cytosol] + H+ [cytosol] + Phosphate [cytosol]
   Genes: WP_073290294.1 and WP_073290296.1

32. L glutamate transport via proton symport  reversible
   L-Glutamate [extracellular space] + H+ [extracellular space] <=> L-Glutamate [cytosol] + H+ [cytosol]
   Genes: WP_073290494.1

33. Glucan transport via ATP transporter
   ATP [cytosol] + H2O [cytosol] + Beta-1,3/1,4-glucan (Barley, n=6, Glc beta1->3,4 Glc) [extracellular space] => ADP [cytosol] + H+ [cytosol] + Phosphate [cytosol] + Beta-1,3/1,4-glucan (Barley, n=6, Glc beta1->3,4 Glc) [cytosol]

34. Glucan transport via ATP transporter
   ATP [cytosol] + H2O [cytosol] + Beta-1,3/1,4-glucan (Barley, n=4, Glc beta1->3,4 Glc) [extracellular space] => ADP [cytosol] + H+ [cytosol] + Phosphate [cytosol] + Beta-1,3/1,4-glucan (Barley, n=4, Glc beta1->3,4 Glc) [cytosol]

35. Na+/glutamate symport
   L-Glutamate [extracellular space] + Sodium [extracellular space] => L-Glutamate [cytosol] + Sodium [cytosol]
   Genes: WP_073288818.1 or WP_073290494.1

36. Glycine betaine transport via ABC system
   ATP [cytosol] + H2O [cytosol] + Glycine betaine [extracellular space] => ADP [cytosol] + Glycine betaine [cytosol] + H+ [cytosol] + Phosphate [cytosol]
   Genes: WP_073282255.1 and WP_073286225.1

37. Glycine betaine transport via proton symport, reversible
   Glycine betaine [extracellular space] + H+ [extracellular space] <=> Glycine betaine [cytosol] + H+ [cytosol]

38. Sn-Glycerol 3-phosphate transport via ABC system, EC 3.6.3.20
   ATP [cytosol] + H2O [cytosol] + Glycerol 3-phosphate [extracellular space] => ADP [cytosol] + Glycerol 3-phosphate [cytosol] + H+ [cytosol] + Phosphate [cytosol]
   Genes: (WP_073287925.1 and WP_073288319.1 and WP_084139236.1) or (WP_073281508.1 and WP_073281510.1 and WP_073285547.1 and WP_084139009.1)

39. Hexadecanoate transport via proton symport
   H+ [periplasm] + Hexadecanoate (n-C16:0) [periplasm] => H+ [cytosol] + Hexadecanoate (n-C16:0) [cytosol]
   Genes: WP_073287077.1

40. Ydroxyphenylacetate transport in via proton symporter
   H+ [extracellular space] + 4-Hydroxyphenylacetate [extracellular space] <=> H+ [cytosol] + 4-Hydroxyphenylacetate [cytosol]

41. Hydroquinone transport inout via proton symport
   H+ [extracellular space] + Hydroquinone [extracellular space] <=> H+ [cytosol] + Hydroquinone [cytosol]

42. L isoleucine reversible transport via proton symport
   H+ [extracellular space] + L-Isoleucine [extracellular space] <=> H+ [cytosol] + L-Isoleucine [cytosol]
   Genes: WP_073287901.1

43. Potassium ABC transporter, EC 3.6.3.12
   ATP [cytosol] + H2O [cytosol] + Potassium [extracellular space] => ADP [cytosol] + H+ [cytosol] + Potassium [cytosol] + Phosphate [cytosol]
   Genes: WP_073289516.1 and WP_073289517.1 and WP_073289518.1

44. Lactose transport via PEP:Pyr PTS
   Phosphoenolpyruvate [cytosol] + Lactose [extracellular space] => Pyruvate [cytosol] + Lactose-6-phosphate [cytosol]

45. Lactose transport via ABC system (import)
   ATP [cytosol] + H2O [cytosol] + Lactose [extracellular space] => ADP [cytosol] + H+ [cytosol] + Lactose [cytosol] + Phosphate [cytosol]
   Genes: WP_073282497.1 and WP_073282499.1 and WP_073282503.1

46. L leucine reversible transport via proton symport
   H+ [extracellular space] + L-Leucine [extracellular space] <=> H+ [cytosol] + L-Leucine [cytosol]
   Genes: WP_073287901.1

47. Laminoribiose transport via ABC-transporter
   ATP [cytosol] + H2O [cytosol] + Laminaribiose [extracellular space] => ADP [cytosol] + H+ [cytosol] + Phosphate [cytosol] + Laminaribiose [cytosol]
   Genes: WP_073288416.1 and WP_073288714.1 and WP_073289050.1

48. Malate HNa lactate antiporter
   L-Lactate [cytosol] + Sodium [cytosol] + 2 H+ [extracellular space] + L-Malate [extracellular space] => 2 H+ [cytosol] + L-Malate [cytosol] + L-Lactate [extracellular space] + Sodium [extracellular space]
   Genes: WP_073290015.1

49. Maltose transport via ABC system, EC 3.6.3.19
   ATP [cytosol] + H2O [cytosol] + Maltose [extracellular space] => ADP [cytosol] + H+ [cytosol] + Maltose [cytosol] + Phosphate [cytosol]
   Genes: (WP_073284394.1 and WP_073288714.1 and WP_084139009.1) or (WP_073284401.1 and WP_073289663.1 and WP_084139374.1) or (WP_073288416.1 and WP_073288714.1 and WP_073289050.1) or (WP_073281508.1 and WP_073281510.1 and WP_073285547.1 and WP_084139009.1)

50. Maltotriose transport via ABC system, EC 3.6.3
   ATP [cytosol] + H2O [cytosol] + Maltotriose [extracellular space] => ADP [cytosol] + H+ [cytosol] + Maltotriose [cytosol] + Phosphate [cytosol]
   Genes: WP_073288416.1 and WP_073288714.1 and WP_073289050.1

51. Mannotetraose transport via ABC transporter
   ATP [cytosol] + H2O [cytosol] + Mannotetraose [extracellular space] => ADP [cytosol] + H+ [cytosol] + Phosphate [cytosol] + Mannotetraose [cytosol]

52. Melibiose transport via ABC system (import)
   ATP [cytosol] + H2O [cytosol] + Melibiose [extracellular space] => ADP [cytosol] + H+ [cytosol] + Melibiose [cytosol] + Phosphate [cytosol]
   Genes: WP_073288416.1 and WP_073288714.1 and WP_073289050.1

53. L-methionine transport via ABC system
   ATP [cytosol] + H2O [cytosol] + L-Methionine [extracellular space] => ADP [cytosol] + H+ [cytosol] + L-Methionine [cytosol] + Phosphate [cytosol]
   Genes: WP_073288884.1 and WP_073290451.1 and WP_073290453.1

54. Magnesium transport via ABC system, EC 3.6.3.2
   ATP [cytosol] + H2O [cytosol] + Magnesium [extracellular space] => ADP [cytosol] + H+ [cytosol] + Magnesium [cytosol] + Phosphate [cytosol]
   Genes: WP_073284819.1

55. Magnesium transport in/out via permease (no H+)
   Magnesium [extracellular space] => Magnesium [cytosol]
   Genes: WP_073282102.1 or WP_073289582.1

56. Molybdate transport via ABC system, EC 3.6.3.29
   ATP [cytosol] + H2O [cytosol] + Molybdate [extracellular space] => ADP [cytosol] + H+ [cytosol] + Molybdate [cytosol] + Phosphate [cytosol]
   Genes: WP_073286457.1 and WP_073286461.1 and WP_073286464.1

57. Methanesulfonate transport via ABC system
   ATP [cytosol] + H2O [cytosol] + Methanesulfonate [extracellular space] => ADP [cytosol] + H+ [cytosol] + Methanesulfonate [cytosol] + Phosphate [cytosol]
   Genes: WP_073283347.1 and WP_073283362.1 and WP_073290351.1

58. Ammonia ireversible transport (periplasm)
   H+ [periplasm] + Ammonium [periplasm] => H+ [cytosol] + Ammonium [cytosol]
   Genes: WP_073291134.1

59. Nitrite transport in via proton symport, reversible
   H+ [extracellular space] + Nitrite [extracellular space] <=> H+ [cytosol] + Nitrite [cytosol]
   Genes: WP_073286251.1

60. O-antigen unit (O5) translocase
   H+ [periplasm] + Undecaprenyl diphosphate galactose-rhamnose-mannose-abequose-acetyl [cytosol] => H+ [cytosol] + Undecaprenyl diphosphate galactose-rhamnose-mannose-abequose-acetyl [periplasm]

61. O-antigen unit (O5) translocase
   Undecaprenyl diphosphate galactose-rhamnose-mannose-abequose-acetyl [periplasm] => Undecaprenyl diphosphate galactose-rhamnose-mannose-abequose-acetyl [extracellular space]

62. Ornithine transport in via proton symport
   H+ [extracellular space] + L Ornithine [extracellular space] => H+ [cytosol] + L Ornithine [cytosol]
   Genes: WP_073291168.1

63. Pdima translocase
   Phthiocerol dimycocerosate A (Mtb) [cytosol] => Phthiocerol dimycocerosate A (Mtb) [extracellular space]

64. Phosphate transport via ABC system, EC 3.6.3.27
   ATP [cytosol] + H2O [cytosol] + Phosphate [extracellular space] => ADP [cytosol] + H+ [cytosol] + 2 Phosphate [cytosol]
   Genes: WP_073287970.1 or (WP_073287966.1 and WP_073287968.1 and WP_073287970.1 and WP_084139221.1)

65. Phosphate transport in/out via three Na+ symporter
   3 Sodium [extracellular space] + Phosphate [extracellular space] => 3 Sodium [cytosol] + Phosphate [cytosol]
   Genes: WP_073289741.1

66. L-proline transport via ABC system
   ATP [cytosol] + H2O [cytosol] + L-Proline [extracellular space] => ADP [cytosol] + H+ [cytosol] + Phosphate [cytosol] + L-Proline [cytosol]
   Genes: WP_073282255.1 and WP_073286225.1

67. Putrescine transport via ABC system, EC 3.6.3.31
   ATP [cytosol] + H2O [cytosol] + Putrescine [extracellular space] => ADP [cytosol] + H+ [cytosol] + Phosphate [cytosol] + Putrescine [cytosol]
   Genes: WP_073289898.1 and WP_073289900.1 and WP_073289903.1 and WP_073289905.1

68. D-ribose transport via ABC system, EC 3.6.3.17
   ATP [cytosol] + H2O [cytosol] + D-Ribose [extracellular space] => ADP [cytosol] + H+ [cytosol] + Phosphate [cytosol] + D-Ribose [cytosol]
   Genes: WP_073283525.1 and WP_073283528.1 and WP_073283531.1 and WP_073283534.1

69. Riboflavin transport in via proton symport
   H+ [extracellular space] + Riboflavin [extracellular space] => H+ [cytosol] + Riboflavin [cytosol]
   Genes: WP_073287421.1

70. Ferredoxin:NAD oxidoreductase ( 2 protons traslocation)
   3 H+ [cytosol] + NAD+ [cytosol] + Ferredoxin (reduced form 4:2) [cytosol] => NADH [cytosol] + 2 H+ [extracellular space] + Ferredoxin (oxidized form 4:2) [cytosol]
   Genes: WP_073287202.1 and WP_073287206.1 and WP_073287209.1 and WP_073287212.1 and WP_073287215.1 and WP_073287220.1

71. Sulfate transport in via proton symport
   H+ [extracellular space] + Sulfate [extracellular space] => H+ [cytosol] + Sulfate [cytosol]
   Genes: WP_073281595.1 or WP_073284900.1

72. Spermidine transport via ABC system, EC 3.6.3.31
   ATP [cytosol] + H2O [cytosol] + Spermidine [extracellular space] => ADP [cytosol] + H+ [cytosol] + Phosphate [cytosol] + Spermidine [cytosol]
   Genes: WP_073289898.1 and WP_073289900.1 and WP_073289903.1 and WP_073289905.1

73. Sulfur diffusion
   Sulfur [extracellular space] <=> Sulfur [cytosol]
   Genes: none (spontaneous)

74. Taurine transport via ABC system, EC 3.6.3.36
   ATP [cytosol] + H2O [cytosol] + Taurine [extracellular space] => ADP [cytosol] + H+ [cytosol] + Phosphate [cytosol] + Taurine [cytosol]
   Genes: WP_073283347.1 and WP_073283362.1 and WP_073290351.1

75. Tetradecanoate transport via proton symport
   H+ [periplasm] + Tetradecanoate (n-C14:0) [periplasm] => H+ [cytosol] + Tetradecanoate (n-C14:0) [cytosol]

76. L valine reversible transport via proton symport
   H+ [extracellular space] + L-Valine [extracellular space] <=> H+ [cytosol] + L-Valine [cytosol]
   Genes: WP_073287901.1

77. Xanthine transport in via proton symport
   H+ [extracellular space] + Xanthine [extracellular space] => H+ [cytosol] + Xanthine [cytosol]
   Genes: WP_073287737.1

78. Xylotriose ABC transport
   ATP [cytosol] + H2O [cytosol] + Xylotriose [extracellular space] => ADP [cytosol] + H+ [cytosol] + Phosphate [cytosol] + Xylotriose [cytosol]

79. D-xylose transport via ABC system
   ATP [cytosol] + H2O [cytosol] + D-Xylose [extracellular space] => ADP [cytosol] + H+ [cytosol] + Phosphate [cytosol] + D-Xylose [cytosol]
   Genes: WP_073286660.1 and WP_073286668.1 and WP_073286672.1

80. Oligo-xylan ABC transport
   ATP [cytosol] + H2O [cytosol] + Xylan (4 backbone units, 1 glcur side chain) [extracellular space] => ADP [cytosol] + H+ [cytosol] + Phosphate [cytosol] + Xylan (4 backbone units, 1 glcur side chain) [cytosol]

81. Xylobiose ABC transport
   ATP [cytosol] + H2O [cytosol] + Xylobiose [extracellular space] => ADP [cytosol] + H+ [cytosol] + Phosphate [cytosol] + Xylobiose [cytosol]

82. Cobalt transport via ABC system
   ATP [cytosol] + H2O [cytosol] + Co2+ [extracellular space] => ADP [cytosol] + Co2+ [cytosol] + H+ [cytosol] + Phosphate [cytosol]
   Genes: (WP_073283247.1 and WP_073283250.1 and WP_073283822.1) or (WP_073285381.1 and WP_073285383.1 and WP_073285386.1)

83. Cobalt (Co+2) transport via diffusion (extracellular to cytoplasm)
   Co2+ [cytosol] <=> Co2+ [extracellular space]